Nucleotides in Homo sapiens
Subsystem of rbc (FBA) (matthiaskoenig/sbmlutils), a genome-scale metabolic model of Homo sapiens. It holds 19 reactions and 64 genes.

1. Adenylate kinase, EC 2.7.4.3
   AMP + ATP <=> 2 ADP  (cytosol)
   Genes: Ak1_AT1

2. Adenylate cyclase, EC 4.6.1.1
   ATP => CAMP + Diphosphate  (cytosol)
   Genes: Adcy8_AT1 or Adcy3_AT1 or Adcy7_AT1 or Adcy5_AT1 or Adcy6_AT2 or Adcy6_AT1 or Adcy4_AT1 or Adcy2_AT1 or Adcy1_AT1 or Adcy9_AT1

3. 3',5'-cyclic-nucleotide phosphodiesterase, EC 3.1.4.17, 3.1.4.53
   CAMP + H2O => AMP + H+  (cytosol)
   Genes: Pde8a_AT4 or Pde4D_AT1 or PDE10A [Pde10A] or Pde4A_AT1 or Pde8b_AT1 or Pde3B_AT2 or Pde2A_AT1 or Pde4C_AT1 or Pde8a_AT1 or Pde7A_AT2 or Pde8a_AT3 or Pde8a_AT5 or Pde8a_AT2 or Pde11A_AT1 or Pde1C_AT1 or Pde4B_AT1 or Pde3A_AT1 or Pde7A_AT1 or Pde7B_AT1 or Pde1A_AT2 or Pde1B_AT1 or Pde1A_AT1 or Pde3B_AT1

4. Adenosine monophosphate deaminase, EC 3.5.4.17, 3.5.4.6
   AMP + H2O + H+ => IMP + Ammonium  (cytosol)
   Genes: AmpD3_AT1

5. IMP dehydrogenase, EC 1.1.1.205
   H2O + IMP + NAD+ => H+ + NADH + Xanthosine 5'-phosphate  (cytosol)
   Genes: ImpDH2_AT1 or ImpDH1_AT1 or ImpDH1_AT2

6. GMP synthase, EC 6.3.5.2
   ATP + L-Glutamine + H2O + Xanthosine 5'-phosphate => AMP + L-Glutamate + GMP + 2 H+ + Diphosphate  (cytosol)
   Genes: Gmps_AT1

7. Guanylate kinase (GMP:ATP), EC 2.7.4.8
   ATP + GMP <=> ADP + GDP  (cytosol)
   Genes: Guk1_AT1

8. GMP reductase, EC 1.7.1.7
   GMP + 2 H+ + NADPH => IMP + NADP+ + Ammonium  (cytosol)
   Genes: GmpR_AT1

9. 5'-nucleotidase (GMP), EC 3.1.3.5
   GMP + H2O => Guanosine + Phosphate  (cytosol)
   Genes: Nt5C2_AT1

10. Ap4A hydrolase, asymmetrically, EC 3.6.1.17, 3.6.1.61
   P1,P4-Bis(5'-adenosyl) tetraphosphate + H2O => AMP + ATP + 2 H+  (cytosol)
   Genes: NudT2_AT1 or NudT2_AT2 or NudT2_AT3

11. Cytidylate kinase (CMP), EC 2.7.4.14, 2.7.4.25
   ATP + CMP <=> ADP + CDP  (cytosol)
   Genes: UmpK_AT1

12. Nucleoside-diphosphate kinase (ATP:CDP), EC 2.7.4.6
   ATP + CDP <=> ADP + CTP  (cytosol)
   Genes: NME6 [NME6_AT1] or NME3 [NME3_AT1] or NME7 [NME7_AT2] or NME7 [NME7_AT1] or NME12_AT2 or NME12_AT1

13. Guanylate cyclase, EC 4.6.1.1, 4.6.1.2
   GTP => 3',5'-Cyclic GMP + Diphosphate  (cytosol)
   Genes: Npr2_AT2 or Gucy1A3B3_AT1 or Gucy2F_AT1 or Gucy1A2B2_AT1 or Gucy2D_AT1 or Gucy1A2B3_AT1 or Gucy1A3B2_AT1 or Npr2_AT1 or Gucy2C_AT1 or Npr1_AT1

14. Nucleoside-diphosphate kinase (ATP:GDP), EC 2.7.4.6
   ATP + GDP <=> ADP + GTP  (cytosol)
   Genes: NME6 [NME6_AT1] or NME3 [NME3_AT1] or NME12_AT2 or NME12_AT1 or NME7 [NME7_AT2] or NME7 [NME7_AT1]

15. Nucleoside-diphosphate kinase (ATP:UDP), EC 2.7.4.6
   ATP + UDP <=> ADP + UTP  (cytosol)
   Genes: NME12_AT2 or NME7 [NME7_AT2] or NME3 [NME3_AT1] or NME6 [NME6_AT1] or NME7 [NME7_AT1] or NME12_AT1

16. 5'-nucleotidase (AMP), EC 3.1.3.5
   AMP + H2O => Adenosine + Phosphate  (cytosol)
   Genes: Nt5C2_AT1

17. Adenosine kinase, EC 2.7.1.20, 2.7.1.74
   Adenosine + ATP => ADP + AMP + H+  (cytosol)
   Genes: Adk_AT2 or Adk_AT1

18. Purine-nucleoside phosphorylase (Adenosine), EC 2.4.2.1
   Adenosine + Phosphate <=> Adenine + Alpha-D-Ribose 1-phosphate  (cytosol)
   Genes: Np_AT1

19. UMP kinase, EC 2.7.4.14, 2.7.4.22, 2.7.4.4
   ATP + UMP <=> ADP + UDP  (cytosol)
   Genes: UmpK_AT1

Genes: Ak1_AT1, Adcy8_AT1, Adcy3_AT1, Adcy7_AT1, Adcy5_AT1, Adcy6_AT2, Adcy6_AT1, Adcy4_AT1, Adcy2_AT1, Adcy1_AT1, Adcy9_AT1, Adk_AT2, Adk_AT1, AmpD3_AT1, NudT2_AT1, NudT2_AT2, NudT2_AT3, UmpK_AT1, Guk1_AT1, GmpR_AT1, Gmps_AT1, Npr2_AT2, Gucy1A3B3_AT1, Gucy2F_AT1, Gucy1A2B2_AT1, Gucy2D_AT1, Gucy1A2B3_AT1, Gucy1A3B2_AT1, Npr2_AT1, Gucy2C_AT1, Npr1_AT1, ImpDH2_AT1, ImpDH1_AT1, ImpDH1_AT2, NME6, NME3, NME12_AT2, NME12_AT1, NME7, Nt5C2_AT1, Pde8a_AT4, Pde4D_AT1, PDE10A, Pde4A_AT1, Pde8b_AT1, Pde3B_AT2, Pde2A_AT1, Pde4C_AT1, Pde8a_AT1, Pde7A_AT2, Pde8a_AT3, Pde8a_AT5, Pde8a_AT2, Pde11A_AT1, Pde1C_AT1, Pde4B_AT1, Pde3A_AT1, Pde7A_AT1, Pde7B_AT1, Pde1A_AT2, Pde1B_AT1, Pde1A_AT1, Pde3B_AT1, Np_AT1